One subsystem of SRR9275060.asm1 (Gibbons-Lab/2021_microbiome_course_data), a genome-scale metabolic model of an organism or community that the file does not name: 98 reactions and 4 genes.
The model file names no subsystems; reactions are grouped by the subsystem or pathway that their identifiers have in BiGG, VMH, KEGG or MetaCyc, so a group may be only a fragment of its pathway.

- 3 AMP [extracellular space] ⇌ 3 AMP [periplasm]. 3AMP transport via diffusion (extracellular to periplasm), no gene assigned.
- 3 CMP [extracellular space] ⇌ 3 CMP [periplasm]. 3CMP transport via diffusion (extracellular to periplasm), no gene assigned.
- L-alanine-D-glutamate-meso-2,6-diaminoheptanedioate [extracellular space] ⇌ L-alanine-D-glutamate-meso-2,6-diaminoheptanedioate [periplasm]. LalaDgluMdap (tripeptide) transport via diffusion (extracellular to periplasm), no gene assigned.
- N-Acetyl-D-glucosamine [extracellular space] ⇌ N-Acetyl-D-glucosamine [periplasm]. N-Acetyl-D-glucosamine transport via diffusion (extracellular to periplasm), no gene assigned.
- Acetate [extracellular space] ⇌ Acetate [periplasm]. Acetate transport via diffusion (extracellular to periplasm), encoded by k141_136_3.
- Adenine [extracellular space] ⇌ Adenine [periplasm]. Adenine transport via diffusion (extracellular to periplasm), no gene assigned.
- 2-Aminoethylphosphonate [extracellular space] ⇌ 2-Aminoethylphosphonate [periplasm]. AEP transport via diffusion extracellular to periplasm, no gene assigned.
- D-Alanyl-D-alanine [extracellular space] ⇌ D-Alanyl-D-alanine [periplasm]. D-alanyl-D-alanine (DalaDala) transport via diffusion (extracellular to periplasm), no gene assigned.
- L-Alanine [extracellular space] ⇌ L-Alanine [periplasm]. L-alanine transport via diffusion (extracellular to periplasm), no gene assigned.
- L-Arabinose [extracellular space] ⇌ L-Arabinose [periplasm]. L-arabinose transport via diffusion (extracellular to periplasm), no gene assigned.
- L-Arginine [extracellular space] ⇌ L-Arginine [periplasm]. L-arginine transport via diffusion (extracellular to periplasm), no gene assigned.
- L-Asparagine [extracellular space] ⇌ L-Asparagine [periplasm]. L-asparagine transport via diffusion (extracellular to periplasm), no gene assigned.
- Butyrate (n-C4:0) [extracellular space] ⇌ Butyrate (n-C4:0) [periplasm]. Butyrate transport via diffusion (extracellular to periplasm), encoded by k141_136_3.
- Calcium [extracellular space] ⇌ Calcium [periplasm]. Calcium (Ca+2) transport via diffusion (extracellular to periplasm) (EC 3.6.3.8), encoded by k141_136_3.
- Cadmium [extracellular space] ⇌ Cadmium [periplasm]. Cadmium (Cd+2) transport via diffusion (extracellular to periplasm), encoded by k141_136_3.
- Choline [extracellular space] ⇌ Choline [periplasm]. Choline transport via diffusion (extracellular to periplasm), no gene assigned.
- Cellobiose [extracellular space] ⇌ Cellobiose [periplasm]. Cellobiose transport transport via diffusion extracellular to periplasm, no gene assigned.
- Chloride [extracellular space] ⇌ Chloride [periplasm]. Chloride (Cl-1) transport via diffusion (extracellular to periplasm), encoded by k141_136_3.
- Chloramphenicol [extracellular space] ⇌ Chloramphenicol [periplasm]. Chloramphenicol transport via diffusion (extracellular to periplasm), no gene assigned.
- CO2 [extracellular space] ⇌ CO2 [periplasm]. CO2 transport via diffusion (extracellular to periplasm), encoded by k141_136_3 (can also be spontaneous).
- Co2+ [extracellular space] ⇌ Co2+ [periplasm]. Cobalt (Co+2) transport via diffusion (extracellular to periplasm), encoded by k141_136_3.
- Copper [extracellular space] ⇌ Copper [periplasm]. Copper (Cu+2) transport via diffusion (extracellular to periplasm), encoded by k141_136_3.
- 1,5-Diaminopentane [extracellular space] ⇌ 1,5-Diaminopentane [periplasm]. 1,5-Diaminopentane transport via diffusion (extracellular to periplasm), no gene assigned.
- Decanoate (n-C10:0) [extracellular space] ⇌ Decanoate (n-C10:0) [periplasm]. Decanoate transport via diffusion (extracellular to periplasm), no gene assigned.
- Deoxyguanosine [extracellular space] ⇌ Deoxyguanosine [periplasm]. Deoxyguanosine transport via diffusion (extracellular to periplasm), no gene assigned.
- Deoxyinosine [extracellular space] ⇌ Deoxyinosine [periplasm]. Deoxyinosine transport via diffusion (extracellular to periplasm), no gene assigned.
- Doxorubicin [extracellular space] ⇌ Doxorubicin [periplasm]. Doxorubicin transport via diffusion (extracellular to periplasm), no gene assigned.
- Deoxyribose [extracellular space] ⇌ Deoxyribose [periplasm]. Deoxyribose transport via diffusion extracellular to periplasm, no gene assigned.
- D-Lactate [extracellular space] ⇌ D-Lactate [periplasm]. D-lactate transport via diffusion (extracellular to periplasm), no gene assigned.
- Ethanolamine [extracellular space] ⇌ Ethanolamine [periplasm]. Ethanolamine transport via diffusion (extracellular), no gene assigned.
- Ethanol [extracellular space] ⇌ Ethanol [periplasm]. Ethanol transport via diffusion (extracellular to periplasm), encoded by k141_136_3.
- Fe2+ [extracellular space] ⇌ Fe2+ [periplasm]. Iron (II) transport via diffusion (extracellular to periplasm), encoded by k141_136_3 or k141_168_71.
- Iron (Fe3+) [extracellular space] ⇌ Iron (Fe3+) [periplasm]. Iron (III) transport via diffusion (extracellular to periplasm), encoded by k141_136_3.
- Formate [extracellular space] ⇌ Formate [periplasm]. Formate transport via diffusion (extracellular to periplasm), encoded by k141_136_3.
- D-Fructose [extracellular space] ⇌ D-Fructose [periplasm]. D-fructose transport via diffusion (extracellular to periplasm), no gene assigned.
- L-Fucose [extracellular space] ⇌ L-Fucose [periplasm]. L-fucose transport via diffusion (extracellular to periplasm), no gene assigned.
- Fusidic acid [extracellular space] ⇌ Fusidic acid [periplasm]. Fusidic acid transport via diffusion (extracellular to periplasm), no gene assigned.
- D-Galactarate [extracellular space] ⇌ D-Galactarate [periplasm]. D-galactarte transport via diffusion (extracellular to periplasm), no gene assigned.
- L-Glutamine [extracellular space] ⇌ L-Glutamine [periplasm]. L-glutamine transport via diffusion (extracellular to periplasm), no gene assigned.
- Glycine betaine [extracellular space] ⇌ Glycine betaine [periplasm]. Glycine betaine transport via diffusion (extracellular to periplasm), no gene assigned.
- Glycolate [extracellular space] ⇌ Glycolate [periplasm]. Glycolate transport via diffusion (extracellular to periplasm), no gene assigned.
- Glycerol [extracellular space] ⇌ Glycerol [periplasm]. Glycerol transport via diffusion (extracellular to periplasm), encoded by k141_136_3.
- Reduced glutathione [extracellular space] ⇌ Reduced glutathione [periplasm]. Glutathione transport via diffusion (extracellular to periplasm), no gene assigned.
- Hydrogen peroxide [extracellular space] ⇌ Hydrogen peroxide [periplasm]. Hydrogen peroxide transport via diffusion (external), spontaneous (no gene).
- H2O [extracellular space] ⇌ H2O [periplasm]. H2O transport via diffusion (extracellular to periplasm), encoded by k141_136_3 (can also be spontaneous).
- Hydrogen [extracellular space] ⇌ Hydrogen [periplasm]. Hydrogen transport via diffusion (extracellular to periplasm), encoded by k141_136_3.
- Hexanoate (n-C6:0) [extracellular space] ⇌ Hexanoate (n-C6:0) [periplasm]. Hexanoate transport via diffusion (extracellular to periplasm), no gene assigned.
- Hypoxanthine [extracellular space] ⇌ Hypoxanthine [periplasm]. Hypoxanthine transport via diffusion (extracellular to periplasm), encoded by k141_136_3.
- H+ [extracellular space] ⇌ H+ [periplasm]. Proton transport via diffusion (extracellular to periplasm), encoded by k141_136_3.
- L-Isoleucine [extracellular space] ⇌ L-Isoleucine [periplasm]. L-isoleucine transport via diffusion (extracellular to periplasm), encoded by k141_136_3.
- Indole [extracellular space] ⇌ Indole [periplasm]. Indole transport via diffusion (extracellular to periplasm), no gene assigned.
- Potassium [extracellular space] ⇌ Potassium [periplasm]. Potassium transport via diffusion (extracellular to periplasm), encoded by k141_136_3.
- L-alanine-L-glutamate [extracellular space] ⇌ L-alanine-L-glutamate [periplasm]. L-alanyl-L-glutamate transport via diffusion (extracellular to periplasm), no gene assigned.
- Lactose [extracellular space] ⇌ Lactose [periplasm]. Lactose transport via diffusion (extracellular to periplasm), no gene assigned.
- L-Leucine [extracellular space] ⇌ L-Leucine [periplasm]. L-leucine transport via diffusion (extracellular to periplasm), encoded by k141_136_3.
- L-Lysine [extracellular space] ⇌ L-Lysine [periplasm]. L-lysine transport via diffusion (extracellular to periplasm), encoded by k141_136_3.
- L-Lyxose [extracellular space] ⇌ L-Lyxose [periplasm]. L-Lyxose transport via diffusion (extracellular to periplasm), no gene assigned.
- L-Lactate [extracellular space] ⇌ L-Lactate [periplasm]. L-lactate transport via diffusion (extracellular to periplasm), no gene assigned.
- Melibiose [extracellular space] ⇌ Melibiose [periplasm]. Melibiose transport via diffusion (extracellular to periplasm), no gene assigned.
- Methanol [extracellular space] ⇌ Methanol [periplasm]. Methanol transport via diffusion (extracellular to periplasm), encoded by k141_136_3 (can also be spontaneous).
- L-Methionine [extracellular space] ⇌ L-Methionine [periplasm]. L-methionine transport via diffusion (extracellular to periplasm), no gene assigned.
- Magnesium [extracellular space] ⇌ Magnesium [periplasm]. Magnesium (Mg+2) transport via diffusion (extracellular to periplasm), encoded by k141_136_3 or k141_186_28.
- Manganese [extracellular space] ⇌ Manganese [periplasm]. Manganese (Mn+2) transport via diffusion (extracellular to periplasm), encoded by k141_136_3.
- Molybdate [extracellular space] ⇌ Molybdate [periplasm]. Molybdate transport via diffusion (extracellular to periplasm), encoded by k141_136_3.
- Sodium [extracellular space] ⇌ Sodium [periplasm]. Sodium transport via diffusion (extracellular to periplasm), encoded by k141_136_3.
- Ammonium [extracellular space] ⇌ Ammonium [periplasm]. Ammonia transport via diffusion (extracellular to periplasm), encoded by k141_136_3 (can also be spontaneous).
- Nickel [extracellular space] ⇌ Nickel [periplasm]. Nickel transport via diffusion (extracellular to periplasm), encoded by k141_136_3.
- Nitrite [extracellular space] ⇌ Nitrite [periplasm]. Nitrite transport via diffusion (extracellular to periplasm), encoded by k141_136_3.
- Nitrate [extracellular space] ⇌ Nitrate [periplasm]. Nitrate transport via diffusion (extracellular to periplasm), encoded by k141_136_3.
- O2 [extracellular space] ⇌ O2 [periplasm]. Oxygen transport via diffusion (extracellular to periplasm), spontaneous (no gene).
- Octanoate (n-C8:0) [extracellular space] ⇌ Octanoate (n-C8:0) [periplasm]. Octanoate transport via diffusion (extracellular to periplasm), no gene assigned.
- Ornithine [extracellular space] ⇌ Ornithine [periplasm]. Ornithine transport via diffusion (extracellular to periplasm), no gene assigned.
- Phenylacetaldehyde [extracellular space] ⇌ Phenylacetaldehyde [periplasm]. Phenethylacetaldehyde transport via diffusion (extracellular to periplasm), no gene assigned.
- Phosphate [extracellular space] ⇌ Phosphate [periplasm]. Phosphate transport via diffusion (extracellular to periplasm), encoded by k141_136_3.
- Propionate (n-C3:0) [extracellular space] ⇌ Propionate (n-C3:0) [periplasm]. Propionate transport via diffusion, encoded by k141_136_3.
- L-Prolinylglycine [extracellular space] ⇌ L-Prolinylglycine [periplasm]. L-Prolinylglycine transport via diffusion (extracellular to periplasm), no gene assigned.
- L-Proline [extracellular space] ⇌ L-Proline [periplasm]. L-proline transport via diffusion (extracellular to periplasm), no gene assigned.
- Putrescine [extracellular space] ⇌ Putrescine [periplasm]. Putrescine transport via diffusion (extracellular to periplasm), no gene assigned.
- Pyruvate [extracellular space] ⇌ Pyruvate [periplasm]. Pyruvate transport via diffusion (extracellular to periplasm), encoded by k141_136_3.
- D-Ribose [extracellular space] ⇌ D-Ribose [periplasm]. Ribose transport via diffusion (extracellular to periplasm), no gene assigned.
- L-Rhamnose [extracellular space] ⇌ L-Rhamnose [periplasm]. L-rhamnose transport via diffusion (extracellular to periplasm), no gene assigned.
- Selenate [extracellular space] ⇌ Selenate [periplasm]. Selenate transport via diffusion (extracellular to periplasm), no gene assigned.
- L-Serine [extracellular space] ⇌ L-Serine [periplasm]. L-serine transport via diffusion (extracellular to periplasm), no gene assigned.
- Sulfite [extracellular space] ⇌ Sulfite [periplasm]. Sulfite transport via diffusion (extracellular to periplasm), encoded by k141_136_3.
- Sulfate [extracellular space] ⇌ Sulfate [periplasm]. Sulfate transport via diffusion (extracellular to periplasm), encoded by k141_136_3 or k141_99_255.
- Spermidine [extracellular space] ⇌ Spermidine [periplasm]. Spermidine transport via diffusion (extracellular to periplasm), no gene assigned.
- Taurine [extracellular space] ⇌ Taurine [periplasm]. Taurine transport via diffusion (extracellular to periplasm), encoded by k141_136_3.
- Thymidine [extracellular space] ⇌ Thymidine [periplasm]. Thymidine transport via diffusion (extracellular to periplasm), no gene assigned.
- L-Threonine [extracellular space] ⇌ L-Threonine [periplasm]. L-threonine transport via diffusion (extracellular to periplasm), no gene assigned.
- Thiosulfate [extracellular space] ⇌ Thiosulfate [periplasm]. Thiosulfate transport via diffusion (extracellular to periplasm), encoded by k141_136_3.
- Tetracycline [extracellular space] ⇌ Tetracycline [periplasm]. Tetracycline transport via diffusion (extracellular to periplasm), no gene assigned.
- Urate [extracellular space] ⇌ Urate [periplasm]. Uric acid transport, no gene assigned.
- Uracil [extracellular space] ⇌ Uracil [periplasm]. Uracil transport via diffusion (extracellular to periplasm), no gene assigned.
- L-Valine [extracellular space] ⇌ L-Valine [periplasm]. L-valine transport via diffusion (extracellular to periplasm), encoded by k141_136_3.
- Xanthine [extracellular space] ⇌ Xanthine [periplasm]. Xanthine transport via diffusion (extracellular to periplasm), no gene assigned.
- Xanthosine [extracellular space] ⇌ Xanthosine [periplasm]. Xanthosine transport via diffusion (extracellular to periplasm), no gene assigned.
- D-Xylose [extracellular space] ⇌ D-Xylose [periplasm]. D-xylose transport via diffusion (extracellular to periplasm), no gene assigned.
- Zinc [extracellular space] ⇌ Zinc [periplasm]. Zinc (Zn+2) transport via diffusion (extracellular to periplasm), encoded by k141_136_3.

Genes: k141_136_3, k141_168_71, k141_186_28, k141_99_255

Subsystem: Transport, Outer Membrane Porin